pcSecKmarx_NG (edkerk/pcSecYeastSpecies): Reactions with no subsystem (part 77 of 119)
Organism: an organism or community that the file does not name
17609 reactions and 738 genes.

15052. KLMA_80061 Misfolding (KLMA_80061_degradation_misfolding_c)
   KLMA 80061 misfolding → KLMA 80061 subunit  (cytoplasm)

15053. r_KLMA_80061_subunit_degradation
   652 ATP + 652 H2O + KLMA 80061 subunit → 652 H+ + 652 ADP + 652 phosphate + 36 L-glycine + 28 L-serine + 36 L-glutamate + 25 L-glutamine + 34 L-aspartate + 32 L-alanine + 17 L-asparagine + 33 L-arginine + 22 L-threonine + 2 L-cysteine + 6 L-tryptophan + 8 L-methionine + 54 L-leucine + 43 L-valine + 22 L-isoleucine + 22 L-lysine + 32 L-proline + 13 L-histidine + 21 L-phenylalanine + 17 L-tyrosine  (cytoplasm)

15054. KLMA_80062 signal peptide recognition (KLMA_80062_co_translation_TC_sec_SRPC_complex)
   KLMA 80062 peptide → KLMA 80062 translocate 1  (cytoplasm)

15055. KLMA_80062 signal peptide recognition (KLMA_80062_co_translation_TC_sec_SRC_complex)
   KLMA 80062 translocate 1 → KLMA 80062 translocate 2  (cytoplasm)

15056. Biding of KLMA_80062-SRPC-SRC to the translocator SEC61C SRCPC and SRC dissociation (KLMA_80062_co_translation_TC_sec_SEC61C_complex)
   2 H2O + 2 GTP + KLMA 80062 translocate 2 → H+ + 2 phosphate + 2 GDP + KLMA 80062 translocate 3  (cytoplasm)

15057. Biding of KLMA_80062-SRPC-SRC to the translocator SEC61C alternative SRCPC and SRC dissociation (KLMA_80062_co_translation_TC_sec_SSH1C_complex)
   2 H2O + 2 GTP + KLMA 80062 translocate 2 → H+ + 2 phosphate + 2 GDP + KLMA 80062 translocate 3  (cytoplasm)

15058. KLMA_80063 signal peptide recognition (KLMA_80063_co_translation_TC_sec_SRPC_complex)
   KLMA 80063 peptide → KLMA 80063 translocate 1  (cytoplasm)

15059. KLMA_80063 signal peptide recognition (KLMA_80063_co_translation_TC_sec_SRC_complex)
   KLMA 80063 translocate 1 → KLMA 80063 translocate 2  (cytoplasm)

15060. Biding of KLMA_80063-SRPC-SRC to the translocator SEC61C SRCPC and SRC dissociation (KLMA_80063_co_translation_TC_sec_SEC61C_complex)
   2 H2O + 2 GTP + KLMA 80063 translocate 2 → H+ + 2 phosphate + 2 GDP + KLMA 80063 translocate 3  (cytoplasm)

15061. Biding of KLMA_80063-SRPC-SRC to the translocator SEC61C alternative SRCPC and SRC dissociation (KLMA_80063_co_translation_TC_sec_SSH1C_complex)
   2 H2O + 2 GTP + KLMA 80063 translocate 2 → H+ + 2 phosphate + 2 GDP + KLMA 80063 translocate 3  (cytoplasm)

15062. KLMA_80064 signal peptide recognition (KLMA_80064_co_translation_TC_sec_SRPC_complex)
   KLMA 80064 peptide → KLMA 80064 translocate 1  (cytoplasm)

15063. KLMA_80064 signal peptide recognition (KLMA_80064_co_translation_TC_sec_SRC_complex)
   KLMA 80064 translocate 1 → KLMA 80064 translocate 2  (cytoplasm)

15064. Biding of KLMA_80064-SRPC-SRC to the translocator SEC61C SRCPC and SRC dissociation (KLMA_80064_co_translation_TC_sec_SEC61C_complex)
   2 H2O + 2 GTP + KLMA 80064 translocate 2 → H+ + 2 phosphate + 2 GDP + KLMA 80064 translocate 3  (cytoplasm)

15065. Biding of KLMA_80064-SRPC-SRC to the translocator SEC61C alternative SRCPC and SRC dissociation (KLMA_80064_co_translation_TC_sec_SSH1C_complex)
   2 H2O + 2 GTP + KLMA 80064 translocate 2 → H+ + 2 phosphate + 2 GDP + KLMA 80064 translocate 3  (cytoplasm)

15066. KLMA_80066 folding into c (KLMA_80066_folding_c)
   KLMA 80066 peptide → KLMA 80066 folding  (cytoplasm)

15067. KLMA_80066 Misfolding (KLMA_80066_misfold_c)
   KLMA 80066 folding → KLMA 80066 misfolding  (cytoplasm)

15068. KLMA_80066 Misfolding (KLMA_80066_degradation_misfolding_c)
   KLMA 80066 misfolding → KLMA 80066 subunit  (cytoplasm)

15069. r_KLMA_80066_subunit_degradation
   782 ATP + 782 H2O + KLMA 80066 subunit → 782 H+ + 782 ADP + 782 phosphate + 36 L-glycine + 49 L-serine + 35 L-glutamate + 30 L-glutamine + 41 L-aspartate + 46 L-alanine + 28 L-asparagine + 25 L-arginine + 36 L-threonine + 17 L-cysteine + 11 L-tryptophan + 9 L-methionine + 57 L-leucine + 40 L-valine + 25 L-isoleucine + 30 L-lysine + 32 L-proline + 13 L-histidine + 22 L-phenylalanine + 21 L-tyrosine  (cytoplasm)

15070. KLMA_80068_Post_translation_PSTA_sec_RAC_complex
   KLMA 80068 peptide → KLMA 80068 translocate 1  (cytoplasm)

15071. KLMA_80068_Post_translation_PSTA_sec_Ssa1_Ydj1_Snl1_complex
   ATP + H2O + KLMA 80068 translocate 1 → H+ + ADP + phosphate + KLMA 80068 translocate 2  (cytoplasm)

15072. KLMA_80068_Post_translation_PSTA_sec_SEC61SEC63C_complex
   KLMA 80068 translocate 2 → KLMA 80068 translocate 3  (cytoplasm)

15073. KLMA_80071 signal peptide recognition (KLMA_80071_co_translation_TC_sec_SRPC_complex)
   KLMA 80071 peptide → KLMA 80071 translocate 1  (cytoplasm)

15074. KLMA_80071 signal peptide recognition (KLMA_80071_co_translation_TC_sec_SRC_complex)
   KLMA 80071 translocate 1 → KLMA 80071 translocate 2  (cytoplasm)

15075. Biding of KLMA_80071-SRPC-SRC to the translocator SEC61C SRCPC and SRC dissociation (KLMA_80071_co_translation_TC_sec_SEC61C_complex)
   2 H2O + 2 GTP + KLMA 80071 translocate 2 → H+ + 2 phosphate + 2 GDP + KLMA 80071 translocate 3  (cytoplasm)

15076. Biding of KLMA_80071-SRPC-SRC to the translocator SEC61C alternative SRCPC and SRC dissociation (KLMA_80071_co_translation_TC_sec_SSH1C_complex)
   2 H2O + 2 GTP + KLMA 80071 translocate 2 → H+ + 2 phosphate + 2 GDP + KLMA 80071 translocate 3  (cytoplasm)

15077. KLMA_80074 signal peptide recognition (KLMA_80074_co_translation_TC_sec_SRPC_complex)
   KLMA 80074 peptide → KLMA 80074 translocate 1  (cytoplasm)

15078. KLMA_80074 signal peptide recognition (KLMA_80074_co_translation_TC_sec_SRC_complex)
   KLMA 80074 translocate 1 → KLMA 80074 translocate 2  (cytoplasm)

15079. Biding of KLMA_80074-SRPC-SRC to the translocator SEC61C SRCPC and SRC dissociation (KLMA_80074_co_translation_TC_sec_SEC61C_complex)
   2 H2O + 2 GTP + KLMA 80074 translocate 2 → H+ + 2 phosphate + 2 GDP + KLMA 80074 translocate 3  (cytoplasm)

15080. Biding of KLMA_80074-SRPC-SRC to the translocator SEC61C alternative SRCPC and SRC dissociation (KLMA_80074_co_translation_TC_sec_SSH1C_complex)
   2 H2O + 2 GTP + KLMA 80074 translocate 2 → H+ + 2 phosphate + 2 GDP + KLMA 80074 translocate 3  (cytoplasm)

15081. KLMA_80099 folding into c (KLMA_80099_folding_c)
   KLMA 80099 peptide → KLMA 80099 folding  (cytoplasm)

15082. KLMA_80099 Misfolding (KLMA_80099_misfold_c)
   KLMA 80099 folding → KLMA 80099 misfolding  (cytoplasm)

15083. KLMA_80099 Misfolding (KLMA_80099_degradation_misfolding_c)
   KLMA 80099 misfolding → KLMA 80099 subunit  (cytoplasm)

15084. r_KLMA_80099_subunit_degradation
   488 ATP + 488 H2O + KLMA 80099 subunit → 488 H+ + 488 ADP + 488 phosphate + 36 L-glycine + 35 L-serine + 25 L-glutamate + 14 L-glutamine + 20 L-aspartate + 29 L-alanine + 12 L-asparagine + 21 L-arginine + 22 L-threonine + 5 L-cysteine + 10 L-methionine + 18 L-leucine + 26 L-valine + 26 L-isoleucine + 24 L-lysine + 22 L-proline + 7 L-histidine + 17 L-phenylalanine + 8 L-tyrosine  (cytoplasm)

15085. KLMA_80101_Post_translation_PSTA_sec_RAC_complex
   KLMA 80101 peptide → KLMA 80101 translocate 1  (cytoplasm)

15086. KLMA_80101_Post_translation_PSTA_sec_Ssa1_Ydj1_Snl1_complex
   ATP + H2O + KLMA 80101 translocate 1 → H+ + ADP + phosphate + KLMA 80101 translocate 2  (cytoplasm)

15087. KLMA_80101_Post_translation_PSTA_sec_SEC61SEC63C_complex
   KLMA 80101 translocate 2 → KLMA 80101 translocate 3  (cytoplasm)

15088. KLMA_80106 signal peptide recognition (KLMA_80106_co_translation_TC_sec_SRPC_complex)
   KLMA 80106 peptide → KLMA 80106 translocate 1  (cytoplasm)

15089. KLMA_80106 signal peptide recognition (KLMA_80106_co_translation_TC_sec_SRC_complex)
   KLMA 80106 translocate 1 → KLMA 80106 translocate 2  (cytoplasm)

15090. Biding of KLMA_80106-SRPC-SRC to the translocator SEC61C SRCPC and SRC dissociation (KLMA_80106_co_translation_TC_sec_SEC61C_complex)
   2 H2O + 2 GTP + KLMA 80106 translocate 2 → H+ + 2 phosphate + 2 GDP + KLMA 80106 translocate 3  (cytoplasm)

15091. Biding of KLMA_80106-SRPC-SRC to the translocator SEC61C alternative SRCPC and SRC dissociation (KLMA_80106_co_translation_TC_sec_SSH1C_complex)
   2 H2O + 2 GTP + KLMA 80106 translocate 2 → H+ + 2 phosphate + 2 GDP + KLMA 80106 translocate 3  (cytoplasm)

15092. KLMA_80113 folding into c (KLMA_80113_folding_c)
   KLMA 80113 peptide → KLMA 80113 folding  (cytoplasm)

15093. KLMA_80113 Misfolding (KLMA_80113_misfold_c)
   KLMA 80113 folding → KLMA 80113 misfolding  (cytoplasm)

15094. KLMA_80113 Misfolding (KLMA_80113_degradation_misfolding_c)
   KLMA 80113 misfolding → KLMA 80113 subunit  (cytoplasm)

15095. r_KLMA_80113_subunit_degradation
   721 ATP + 721 H2O + KLMA 80113 subunit → 721 H+ + 721 ADP + 721 phosphate + 48 L-glycine + 25 L-serine + 42 L-glutamate + 15 L-glutamine + 39 L-aspartate + 32 L-alanine + 22 L-asparagine + 19 L-arginine + 36 L-threonine + 3 L-cysteine + 12 L-tryptophan + 15 L-methionine + 49 L-leucine + 19 L-valine + 34 L-isoleucine + 41 L-lysine + 35 L-proline + 13 L-histidine + 29 L-phenylalanine + 28 L-tyrosine  (cytoplasm)

15096. KLMA_80122 signal peptide recognition (KLMA_80122_co_translation_TC_sec_SRPC_complex)
   KLMA 80122 peptide → KLMA 80122 translocate 1  (cytoplasm)

15097. KLMA_80122 signal peptide recognition (KLMA_80122_co_translation_TC_sec_SRC_complex)
   KLMA 80122 translocate 1 → KLMA 80122 translocate 2  (cytoplasm)

15098. Biding of KLMA_80122-SRPC-SRC to the translocator SEC61C SRCPC and SRC dissociation (KLMA_80122_co_translation_TC_sec_SEC61C_complex)
   2 H2O + 2 GTP + KLMA 80122 translocate 2 → H+ + 2 phosphate + 2 GDP + KLMA 80122 translocate 3  (cytoplasm)

15099. Biding of KLMA_80122-SRPC-SRC to the translocator SEC61C alternative SRCPC and SRC dissociation (KLMA_80122_co_translation_TC_sec_SSH1C_complex)
   2 H2O + 2 GTP + KLMA 80122 translocate 2 → H+ + 2 phosphate + 2 GDP + KLMA 80122 translocate 3  (cytoplasm)

15100. KLMA_80123 signal peptide recognition (KLMA_80123_co_translation_TC_sec_SRPC_complex)
   KLMA 80123 peptide → KLMA 80123 translocate 1  (cytoplasm)

15101. KLMA_80123 signal peptide recognition (KLMA_80123_co_translation_TC_sec_SRC_complex)
   KLMA 80123 translocate 1 → KLMA 80123 translocate 2  (cytoplasm)

15102. Biding of KLMA_80123-SRPC-SRC to the translocator SEC61C SRCPC and SRC dissociation (KLMA_80123_co_translation_TC_sec_SEC61C_complex)
   2 H2O + 2 GTP + KLMA 80123 translocate 2 → H+ + 2 phosphate + 2 GDP + KLMA 80123 translocate 3  (cytoplasm)

15103. Biding of KLMA_80123-SRPC-SRC to the translocator SEC61C alternative SRCPC and SRC dissociation (KLMA_80123_co_translation_TC_sec_SSH1C_complex)
   2 H2O + 2 GTP + KLMA 80123 translocate 2 → H+ + 2 phosphate + 2 GDP + KLMA 80123 translocate 3  (cytoplasm)

15104. KLMA_80142 folding into c (KLMA_80142_folding_c)
   KLMA 80142 peptide → KLMA 80142 folding  (cytoplasm)

15105. KLMA_80142 Misfolding (KLMA_80142_misfold_c)
   KLMA 80142 folding → KLMA 80142 misfolding  (cytoplasm)

15106. KLMA_80142 Misfolding (KLMA_80142_degradation_misfolding_c)
   KLMA 80142 misfolding → KLMA 80142 subunit  (cytoplasm)

15107. r_KLMA_80142_subunit_degradation
   282 ATP + 282 H2O + KLMA 80142 subunit → 282 H+ + 282 ADP + 282 phosphate + 10 L-glycine + 15 L-serine + 13 L-glutamate + 11 L-glutamine + 14 L-aspartate + 10 L-alanine + 18 L-asparagine + 4 L-arginine + 10 L-threonine + 7 L-cysteine + L-tryptophan + 5 L-methionine + 26 L-leucine + 16 L-valine + 11 L-isoleucine + 17 L-lysine + 8 L-proline + 8 L-histidine + 8 L-phenylalanine + 6 L-tyrosine  (cytoplasm)

15108. KLMA_80149 folding into c (KLMA_80149_folding_c)
   KLMA 80149 peptide → KLMA 80149 folding  (cytoplasm)

15109. KLMA_80149 Misfolding (KLMA_80149_misfold_c)
   KLMA 80149 folding → KLMA 80149 misfolding  (cytoplasm)

15110. KLMA_80149 Misfolding (KLMA_80149_degradation_misfolding_c)
   KLMA 80149 misfolding → KLMA 80149 subunit  (cytoplasm)

15111. r_KLMA_80149_subunit_degradation
   851 ATP + 851 H2O + KLMA 80149 subunit → 851 H+ + 851 ADP + 851 phosphate + 28 L-glycine + 55 L-serine + 41 L-glutamate + 23 L-glutamine + 44 L-aspartate + 47 L-alanine + 28 L-asparagine + 25 L-arginine + 42 L-threonine + 8 L-cysteine + 14 L-tryptophan + 8 L-methionine + 58 L-leucine + 42 L-valine + 36 L-isoleucine + 41 L-lysine + 35 L-proline + 15 L-histidine + 44 L-phenylalanine + 22 L-tyrosine  (cytoplasm)

15112. KLMA_80151 signal peptide recognition (KLMA_80151_co_translation_TC_sec_SRPC_complex)
   KLMA 80151 peptide → KLMA 80151 translocate 1  (cytoplasm)

15113. KLMA_80151 signal peptide recognition (KLMA_80151_co_translation_TC_sec_SRC_complex)
   KLMA 80151 translocate 1 → KLMA 80151 translocate 2  (cytoplasm)

15114. Biding of KLMA_80151-SRPC-SRC to the translocator SEC61C SRCPC and SRC dissociation (KLMA_80151_co_translation_TC_sec_SEC61C_complex)
   2 H2O + 2 GTP + KLMA 80151 translocate 2 → H+ + 2 phosphate + 2 GDP + KLMA 80151 translocate 3  (cytoplasm)

15115. Biding of KLMA_80151-SRPC-SRC to the translocator SEC61C alternative SRCPC and SRC dissociation (KLMA_80151_co_translation_TC_sec_SSH1C_complex)
   2 H2O + 2 GTP + KLMA 80151 translocate 2 → H+ + 2 phosphate + 2 GDP + KLMA 80151 translocate 3  (cytoplasm)

15116. KLMA_80153 folding into c (KLMA_80153_folding_c)
   KLMA 80153 peptide → KLMA 80153 folding  (cytoplasm)

15117. KLMA_80153 Misfolding (KLMA_80153_misfold_c)
   KLMA 80153 folding → KLMA 80153 misfolding  (cytoplasm)

15118. KLMA_80153 Misfolding (KLMA_80153_degradation_misfolding_c)
   KLMA 80153 misfolding → KLMA 80153 subunit  (cytoplasm)

15119. r_KLMA_80153_subunit_degradation
   721 ATP + 721 H2O + KLMA 80153 subunit → 721 H+ + 721 ADP + 721 phosphate + 48 L-glycine + 25 L-serine + 42 L-glutamate + 15 L-glutamine + 39 L-aspartate + 32 L-alanine + 22 L-asparagine + 19 L-arginine + 36 L-threonine + 3 L-cysteine + 12 L-tryptophan + 15 L-methionine + 49 L-leucine + 19 L-valine + 34 L-isoleucine + 41 L-lysine + 35 L-proline + 13 L-histidine + 29 L-phenylalanine + 28 L-tyrosine  (cytoplasm)

15120. KLMA_80165 folding into c (KLMA_80165_folding_c)
   KLMA 80165 peptide → KLMA 80165 folding  (cytoplasm)

15121. KLMA_80165 Misfolding (KLMA_80165_misfold_c)
   KLMA 80165 folding → KLMA 80165 misfolding  (cytoplasm)

15122. KLMA_80165 Misfolding (KLMA_80165_degradation_misfolding_c)
   KLMA 80165 misfolding → KLMA 80165 subunit  (cytoplasm)

15123. r_KLMA_80165_subunit_degradation
   505 ATP + 505 H2O + KLMA 80165 subunit → 505 H+ + 505 ADP + 505 phosphate + 21 L-glycine + 23 L-serine + 30 L-glutamate + 12 L-glutamine + 25 L-aspartate + 22 L-alanine + 23 L-asparagine + 19 L-arginine + 25 L-threonine + 6 L-cysteine + L-tryptophan + 6 L-methionine + 46 L-leucine + 23 L-valine + 31 L-isoleucine + 27 L-lysine + 19 L-proline + 4 L-histidine + 11 L-phenylalanine + 16 L-tyrosine  (cytoplasm)

15124. KLMA_80174_Post_translation_PSTA_sec_RAC_complex
   KLMA 80174 peptide → KLMA 80174 translocate 1  (cytoplasm)

15125. KLMA_80174_Post_translation_PSTA_sec_Ssa1_Ydj1_Snl1_complex
   ATP + H2O + KLMA 80174 translocate 1 → H+ + ADP + phosphate + KLMA 80174 translocate 2  (cytoplasm)

15126. KLMA_80174_Post_translation_PSTA_sec_SEC61SEC63C_complex
   KLMA 80174 translocate 2 → KLMA 80174 translocate 3  (cytoplasm)

15127. KLMA_80178 folding into c (KLMA_80178_folding_c)
   KLMA 80178 peptide → KLMA 80178 folding  (cytoplasm)

15128. KLMA_80178 Misfolding (KLMA_80178_misfold_c)
   KLMA 80178 folding → KLMA 80178 misfolding  (cytoplasm)

15129. KLMA_80178 Misfolding (KLMA_80178_degradation_misfolding_c)
   KLMA 80178 misfolding → KLMA 80178 subunit  (cytoplasm)

15130. r_KLMA_80178_subunit_degradation
   721 ATP + 721 H2O + KLMA 80178 subunit → 721 H+ + 721 ADP + 721 phosphate + 48 L-glycine + 25 L-serine + 42 L-glutamate + 15 L-glutamine + 39 L-aspartate + 32 L-alanine + 22 L-asparagine + 19 L-arginine + 36 L-threonine + 3 L-cysteine + 12 L-tryptophan + 15 L-methionine + 49 L-leucine + 19 L-valine + 34 L-isoleucine + 41 L-lysine + 35 L-proline + 13 L-histidine + 29 L-phenylalanine + 28 L-tyrosine  (cytoplasm)

15131. KLMA_80179_Post_translation_PSTA_sec_RAC_complex
   KLMA 80179 peptide → KLMA 80179 translocate 1  (cytoplasm)

15132. KLMA_80179_Post_translation_PSTA_sec_Ssa1_Ydj1_Snl1_complex
   ATP + H2O + KLMA 80179 translocate 1 → H+ + ADP + phosphate + KLMA 80179 translocate 2  (cytoplasm)

15133. KLMA_80179_Post_translation_PSTA_sec_SEC61SEC63C_complex
   KLMA 80179 translocate 2 → KLMA 80179 translocate 3  (cytoplasm)

15134. KLMA_80180 folding into c (KLMA_80180_folding_c)
   KLMA 80180 peptide → KLMA 80180 folding  (cytoplasm)

15135. KLMA_80180 Misfolding (KLMA_80180_misfold_c)
   KLMA 80180 folding → KLMA 80180 misfolding  (cytoplasm)

15136. KLMA_80180 Misfolding (KLMA_80180_degradation_misfolding_c)
   KLMA 80180 misfolding → KLMA 80180 subunit  (cytoplasm)

15137. r_KLMA_80180_subunit_degradation
   721 ATP + 721 H2O + KLMA 80180 subunit → 721 H+ + 721 ADP + 721 phosphate + 48 L-glycine + 25 L-serine + 42 L-glutamate + 15 L-glutamine + 39 L-aspartate + 32 L-alanine + 22 L-asparagine + 19 L-arginine + 36 L-threonine + 3 L-cysteine + 12 L-tryptophan + 15 L-methionine + 49 L-leucine + 19 L-valine + 34 L-isoleucine + 41 L-lysine + 35 L-proline + 13 L-histidine + 29 L-phenylalanine + 28 L-tyrosine  (cytoplasm)

15138. KLMA_80185 signal peptide recognition (KLMA_80185_co_translation_TC_sec_SRPC_complex)
   KLMA 80185 peptide → KLMA 80185 translocate 1  (cytoplasm)

15139. KLMA_80185 signal peptide recognition (KLMA_80185_co_translation_TC_sec_SRC_complex)
   KLMA 80185 translocate 1 → KLMA 80185 translocate 2  (cytoplasm)

15140. Biding of KLMA_80185-SRPC-SRC to the translocator SEC61C SRCPC and SRC dissociation (KLMA_80185_co_translation_TC_sec_SEC61C_complex)
   2 H2O + 2 GTP + KLMA 80185 translocate 2 → H+ + 2 phosphate + 2 GDP + KLMA 80185 translocate 3  (cytoplasm)

15141. Biding of KLMA_80185-SRPC-SRC to the translocator SEC61C alternative SRCPC and SRC dissociation (KLMA_80185_co_translation_TC_sec_SSH1C_complex)
   2 H2O + 2 GTP + KLMA 80185 translocate 2 → H+ + 2 phosphate + 2 GDP + KLMA 80185 translocate 3  (cytoplasm)

15142. KLMA_80197 signal peptide recognition (KLMA_80197_co_translation_TC_sec_SRPC_complex)
   KLMA 80197 peptide → KLMA 80197 translocate 1  (cytoplasm)

15143. KLMA_80197 signal peptide recognition (KLMA_80197_co_translation_TC_sec_SRC_complex)
   KLMA 80197 translocate 1 → KLMA 80197 translocate 2  (cytoplasm)

15144. Biding of KLMA_80197-SRPC-SRC to the translocator SEC61C SRCPC and SRC dissociation (KLMA_80197_co_translation_TC_sec_SEC61C_complex)
   2 H2O + 2 GTP + KLMA 80197 translocate 2 → H+ + 2 phosphate + 2 GDP + KLMA 80197 translocate 3  (cytoplasm)

15145. Biding of KLMA_80197-SRPC-SRC to the translocator SEC61C alternative SRCPC and SRC dissociation (KLMA_80197_co_translation_TC_sec_SSH1C_complex)
   2 H2O + 2 GTP + KLMA 80197 translocate 2 → H+ + 2 phosphate + 2 GDP + KLMA 80197 translocate 3  (cytoplasm)

15146. KLMA_80200 folding into c (KLMA_80200_folding_c)
   KLMA 80200 peptide → KLMA 80200 folding  (cytoplasm)

15147. KLMA_80200 Misfolding (KLMA_80200_misfold_c)
   KLMA 80200 folding → KLMA 80200 misfolding  (cytoplasm)

15148. KLMA_80200 Misfolding (KLMA_80200_degradation_misfolding_c)
   KLMA 80200 misfolding → KLMA 80200 subunit  (cytoplasm)

15149. r_KLMA_80200_subunit_degradation
   721 ATP + 721 H2O + KLMA 80200 subunit → 721 H+ + 721 ADP + 721 phosphate + 48 L-glycine + 25 L-serine + 42 L-glutamate + 15 L-glutamine + 39 L-aspartate + 32 L-alanine + 22 L-asparagine + 19 L-arginine + 36 L-threonine + 3 L-cysteine + 12 L-tryptophan + 15 L-methionine + 49 L-leucine + 19 L-valine + 34 L-isoleucine + 41 L-lysine + 35 L-proline + 13 L-histidine + 29 L-phenylalanine + 28 L-tyrosine  (cytoplasm)

15150. KLMA_80204 signal peptide recognition (KLMA_80204_co_translation_TC_sec_SRPC_complex)
   KLMA 80204 peptide → KLMA 80204 translocate 1  (cytoplasm)

15151. KLMA_80204 signal peptide recognition (KLMA_80204_co_translation_TC_sec_SRC_complex)
   KLMA 80204 translocate 1 → KLMA 80204 translocate 2  (cytoplasm)

15152. Biding of KLMA_80204-SRPC-SRC to the translocator SEC61C SRCPC and SRC dissociation (KLMA_80204_co_translation_TC_sec_SEC61C_complex)
   2 H2O + 2 GTP + KLMA 80204 translocate 2 → H+ + 2 phosphate + 2 GDP + KLMA 80204 translocate 3  (cytoplasm)

15153. Biding of KLMA_80204-SRPC-SRC to the translocator SEC61C alternative SRCPC and SRC dissociation (KLMA_80204_co_translation_TC_sec_SSH1C_complex)
   2 H2O + 2 GTP + KLMA 80204 translocate 2 → H+ + 2 phosphate + 2 GDP + KLMA 80204 translocate 3  (cytoplasm)

15154. KLMA_80208_Post_translation_PSTA_sec_RAC_complex
   KLMA 80208 peptide → KLMA 80208 translocate 1  (cytoplasm)

15155. KLMA_80208_Post_translation_PSTA_sec_Ssa1_Ydj1_Snl1_complex
   ATP + H2O + KLMA 80208 translocate 1 → H+ + ADP + phosphate + KLMA 80208 translocate 2  (cytoplasm)

15156. KLMA_80208_Post_translation_PSTA_sec_SEC61SEC63C_complex
   KLMA 80208 translocate 2 → KLMA 80208 translocate 3  (cytoplasm)

15157. KLMA_80225 signal peptide recognition (KLMA_80225_co_translation_TC_sec_SRPC_complex)
   KLMA 80225 peptide → KLMA 80225 translocate 1  (cytoplasm)

15158. KLMA_80225 signal peptide recognition (KLMA_80225_co_translation_TC_sec_SRC_complex)
   KLMA 80225 translocate 1 → KLMA 80225 translocate 2  (cytoplasm)

15159. Biding of KLMA_80225-SRPC-SRC to the translocator SEC61C SRCPC and SRC dissociation (KLMA_80225_co_translation_TC_sec_SEC61C_complex)
   2 H2O + 2 GTP + KLMA 80225 translocate 2 → H+ + 2 phosphate + 2 GDP + KLMA 80225 translocate 3  (cytoplasm)

15160. Biding of KLMA_80225-SRPC-SRC to the translocator SEC61C alternative SRCPC and SRC dissociation (KLMA_80225_co_translation_TC_sec_SSH1C_complex)
   2 H2O + 2 GTP + KLMA 80225 translocate 2 → H+ + 2 phosphate + 2 GDP + KLMA 80225 translocate 3  (cytoplasm)

15161. KLMA_80229 signal peptide recognition (KLMA_80229_co_translation_TC_sec_SRPC_complex)
   KLMA 80229 peptide → KLMA 80229 translocate 1  (cytoplasm)

15162. KLMA_80229 signal peptide recognition (KLMA_80229_co_translation_TC_sec_SRC_complex)
   KLMA 80229 translocate 1 → KLMA 80229 translocate 2  (cytoplasm)

15163. Biding of KLMA_80229-SRPC-SRC to the translocator SEC61C SRCPC and SRC dissociation (KLMA_80229_co_translation_TC_sec_SEC61C_complex)
   2 H2O + 2 GTP + KLMA 80229 translocate 2 → H+ + 2 phosphate + 2 GDP + KLMA 80229 translocate 3  (cytoplasm)

15164. Biding of KLMA_80229-SRPC-SRC to the translocator SEC61C alternative SRCPC and SRC dissociation (KLMA_80229_co_translation_TC_sec_SSH1C_complex)
   2 H2O + 2 GTP + KLMA 80229 translocate 2 → H+ + 2 phosphate + 2 GDP + KLMA 80229 translocate 3  (cytoplasm)

15165. KLMA_80235_Post_translation_PSTB_sec_Sgt2_Get4_Get5_complex
   KLMA 80235 peptide → KLMA 80235 translocate 1  (cytoplasm)

15166. KLMA_80235_Post_translation_PSTB_sec_Get3_complex
   ATP + H2O + KLMA 80235 translocate 1 → H+ + ADP + phosphate + KLMA 80235 translocate 2  (cytoplasm)

15167. KLMA_80238_Post_translation_PSTA_sec_RAC_complex
   KLMA 80238 peptide → KLMA 80238 translocate 1  (cytoplasm)

15168. KLMA_80238_Post_translation_PSTA_sec_Ssa1_Ydj1_Snl1_complex
   ATP + H2O + KLMA 80238 translocate 1 → H+ + ADP + phosphate + KLMA 80238 translocate 2  (cytoplasm)

15169. KLMA_80238_Post_translation_PSTA_sec_SEC61SEC63C_complex
   KLMA 80238 translocate 2 → KLMA 80238 translocate 3  (cytoplasm)

15170. KLMA_80273_Post_translation_PSTA_sec_RAC_complex
   KLMA 80273 peptide → KLMA 80273 translocate 1  (cytoplasm)

15171. KLMA_80273_Post_translation_PSTA_sec_Ssa1_Ydj1_Snl1_complex
   ATP + H2O + KLMA 80273 translocate 1 → H+ + ADP + phosphate + KLMA 80273 translocate 2  (cytoplasm)

15172. KLMA_80273_Post_translation_PSTA_sec_SEC61SEC63C_complex
   KLMA 80273 translocate 2 → KLMA 80273 translocate 3  (cytoplasm)

15173. KLMA_80276 signal peptide recognition (KLMA_80276_co_translation_TC_sec_SRPC_complex)
   KLMA 80276 peptide → KLMA 80276 translocate 1  (cytoplasm)

15174. KLMA_80276 signal peptide recognition (KLMA_80276_co_translation_TC_sec_SRC_complex)
   KLMA 80276 translocate 1 → KLMA 80276 translocate 2  (cytoplasm)

15175. Biding of KLMA_80276-SRPC-SRC to the translocator SEC61C SRCPC and SRC dissociation (KLMA_80276_co_translation_TC_sec_SEC61C_complex)
   2 H2O + 2 GTP + KLMA 80276 translocate 2 → H+ + 2 phosphate + 2 GDP + KLMA 80276 translocate 3  (cytoplasm)

15176. Biding of KLMA_80276-SRPC-SRC to the translocator SEC61C alternative SRCPC and SRC dissociation (KLMA_80276_co_translation_TC_sec_SSH1C_complex)
   2 H2O + 2 GTP + KLMA 80276 translocate 2 → H+ + 2 phosphate + 2 GDP + KLMA 80276 translocate 3  (cytoplasm)

15177. KLMA_80292 signal peptide recognition (KLMA_80292_co_translation_TC_sec_SRPC_complex)
   KLMA 80292 peptide → KLMA 80292 translocate 1  (cytoplasm)

15178. KLMA_80292 signal peptide recognition (KLMA_80292_co_translation_TC_sec_SRC_complex)
   KLMA 80292 translocate 1 → KLMA 80292 translocate 2  (cytoplasm)

15179. Biding of KLMA_80292-SRPC-SRC to the translocator SEC61C SRCPC and SRC dissociation (KLMA_80292_co_translation_TC_sec_SEC61C_complex)
   2 H2O + 2 GTP + KLMA 80292 translocate 2 → H+ + 2 phosphate + 2 GDP + KLMA 80292 translocate 3  (cytoplasm)

15180. Biding of KLMA_80292-SRPC-SRC to the translocator SEC61C alternative SRCPC and SRC dissociation (KLMA_80292_co_translation_TC_sec_SSH1C_complex)
   2 H2O + 2 GTP + KLMA 80292 translocate 2 → H+ + 2 phosphate + 2 GDP + KLMA 80292 translocate 3  (cytoplasm)

15181. KLMA_80294 folding into c (KLMA_80294_folding_c)
   KLMA 80294 peptide → KLMA 80294 folding  (cytoplasm)

15182. KLMA_80294 Misfolding (KLMA_80294_misfold_c)
   KLMA 80294 folding → KLMA 80294 misfolding  (cytoplasm)

15183. KLMA_80294 Misfolding (KLMA_80294_degradation_misfolding_c)
   KLMA 80294 misfolding → KLMA 80294 subunit  (cytoplasm)

15184. r_KLMA_80294_subunit_degradation
   380 ATP + 380 H2O + KLMA 80294 subunit → 380 H+ + 380 ADP + 380 phosphate + 15 L-glycine + 23 L-serine + 24 L-glutamate + 10 L-glutamine + 20 L-aspartate + 15 L-alanine + 7 L-asparagine + 9 L-arginine + 17 L-threonine + 3 L-cysteine + 5 L-tryptophan + 8 L-methionine + 23 L-leucine + 26 L-valine + 19 L-isoleucine + 21 L-lysine + 15 L-proline + 10 L-histidine + 12 L-phenylalanine + 12 L-tyrosine  (cytoplasm)

15185. KLMA_80299 folding into c (KLMA_80299_folding_c)
   KLMA 80299 peptide → KLMA 80299 folding  (cytoplasm)

15186. KLMA_80299 Misfolding (KLMA_80299_misfold_c)
   KLMA 80299 folding → KLMA 80299 misfolding  (cytoplasm)

15187. KLMA_80299 Misfolding (KLMA_80299_degradation_misfolding_c)
   KLMA 80299 misfolding → KLMA 80299 subunit  (cytoplasm)

15188. r_KLMA_80299_subunit_degradation
   1801 ATP + 1801 H2O + KLMA 80299 subunit → 1801 H+ + 1801 ADP + 1801 phosphate + 95 L-glycine + 110 L-serine + 80 L-glutamate + 47 L-glutamine + 90 L-aspartate + 93 L-alanine + 61 L-asparagine + 61 L-arginine + 87 L-threonine + 12 L-cysteine + 16 L-tryptophan + 18 L-methionine + 142 L-leucine + 108 L-valine + 85 L-isoleucine + 85 L-lysine + 70 L-proline + 24 L-histidine + 58 L-phenylalanine + 45 L-tyrosine  (cytoplasm)

15189. KLMA_80301 folding into c (KLMA_80301_folding_c)
   KLMA 80301 peptide → KLMA 80301 folding  (cytoplasm)

15190. KLMA_80301 Misfolding (KLMA_80301_misfold_c)
   KLMA 80301 folding → KLMA 80301 misfolding  (cytoplasm)

15191. KLMA_80301 Misfolding (KLMA_80301_degradation_misfolding_c)
   KLMA 80301 misfolding → KLMA 80301 subunit  (cytoplasm)

15192. r_KLMA_80301_subunit_degradation
   205 ATP + 205 H2O + KLMA 80301 subunit → 205 H+ + 205 ADP + 205 phosphate + 11 L-glycine + 11 L-serine + 13 L-glutamate + 8 L-glutamine + 9 L-aspartate + 8 L-alanine + 7 L-asparagine + 8 L-arginine + 5 L-threonine + 4 L-cysteine + L-tryptophan + 4 L-methionine + 9 L-leucine + 11 L-valine + 6 L-isoleucine + 15 L-lysine + 6 L-proline + 5 L-histidine + 12 L-phenylalanine + 6 L-tyrosine  (cytoplasm)

15193. KLMA_80302 folding into c (KLMA_80302_folding_c)
   KLMA 80302 peptide → KLMA 80302 folding  (cytoplasm)

15194. KLMA_80302 Misfolding (KLMA_80302_misfold_c)
   KLMA 80302 folding → KLMA 80302 misfolding  (cytoplasm)

15195. KLMA_80302 Misfolding (KLMA_80302_degradation_misfolding_c)
   KLMA 80302 misfolding → KLMA 80302 subunit  (cytoplasm)

15196. r_KLMA_80302_subunit_degradation
   882 ATP + 882 H2O + KLMA 80302 subunit → 882 H+ + 882 ADP + 882 phosphate + 60 L-glycine + 52 L-serine + 42 L-glutamate + 26 L-glutamine + 35 L-aspartate + 65 L-alanine + 32 L-asparagine + 22 L-arginine + 32 L-threonine + 3 L-cysteine + 8 L-tryptophan + 5 L-methionine + 67 L-leucine + 44 L-valine + 35 L-isoleucine + 41 L-lysine + 38 L-proline + 17 L-histidine + 31 L-phenylalanine + 25 L-tyrosine  (cytoplasm)

15197. KLMA_80306 folding into c (KLMA_80306_folding_c)
   KLMA 80306 peptide → KLMA 80306 folding  (cytoplasm)

15198. KLMA_80306 Misfolding (KLMA_80306_misfold_c)
   KLMA 80306 folding → KLMA 80306 misfolding  (cytoplasm)

15199. KLMA_80306 Misfolding (KLMA_80306_degradation_misfolding_c)
   KLMA 80306 misfolding → KLMA 80306 subunit  (cytoplasm)

15200. r_KLMA_80306_subunit_degradation
   456 ATP + 456 H2O + KLMA 80306 subunit → 456 H+ + 456 ADP + 456 phosphate + 43 L-glycine + 19 L-serine + 24 L-glutamate + 9 L-glutamine + 15 L-aspartate + 38 L-alanine + 11 L-asparagine + 6 L-arginine + 15 L-threonine + 6 L-cysteine + 5 L-tryptophan + 8 L-methionine + 23 L-leucine + 36 L-valine + 22 L-isoleucine + 30 L-lysine + 15 L-proline + 6 L-histidine + 8 L-phenylalanine + 13 L-tyrosine  (cytoplasm)

15201. KLMA_80312 folding into c (KLMA_80312_folding_c)
   KLMA 80312 peptide → KLMA 80312 folding  (cytoplasm)

15202. KLMA_80312 Misfolding (KLMA_80312_misfold_c)
   KLMA 80312 folding → KLMA 80312 misfolding  (cytoplasm)

15203. KLMA_80312 Misfolding (KLMA_80312_degradation_misfolding_c)
   KLMA 80312 misfolding → KLMA 80312 subunit  (cytoplasm)

15204. r_KLMA_80312_subunit_degradation
   865 ATP + 865 H2O + KLMA 80312 subunit → 865 H+ + 865 ADP + 865 phosphate + 40 L-glycine + 39 L-serine + 67 L-glutamate + 14 L-glutamine + 40 L-aspartate + 56 L-alanine + 22 L-asparagine + 36 L-arginine + 33 L-threonine + 5 L-cysteine + 7 L-tryptophan + 15 L-methionine + 53 L-leucine + 51 L-valine + 36 L-isoleucine + 59 L-lysine + 30 L-proline + 12 L-histidine + 32 L-phenylalanine + 20 L-tyrosine  (cytoplasm)

15205. KLMA_80317 folding into c (KLMA_80317_folding_c)
   KLMA 80317 peptide → KLMA 80317 folding  (cytoplasm)

15206. KLMA_80317 Misfolding (KLMA_80317_misfold_c)
   KLMA 80317 folding → KLMA 80317 misfolding  (cytoplasm)

15207. KLMA_80317 Misfolding (KLMA_80317_degradation_misfolding_c)
   KLMA 80317 misfolding → KLMA 80317 subunit  (cytoplasm)

15208. r_KLMA_80317_subunit_degradation
   656 ATP + 656 H2O + KLMA 80317 subunit → 656 H+ + 656 ADP + 656 phosphate + 35 L-glycine + 41 L-serine + 40 L-glutamate + 19 L-glutamine + 20 L-aspartate + 27 L-alanine + 28 L-asparagine + 18 L-arginine + 20 L-threonine + 5 L-cysteine + 10 L-tryptophan + 9 L-methionine + 47 L-leucine + 42 L-valine + 35 L-isoleucine + 31 L-lysine + 20 L-proline + 14 L-histidine + 24 L-phenylalanine + 21 L-tyrosine  (cytoplasm)

15209. KLMA_80318 folding into c (KLMA_80318_folding_c)
   KLMA 80318 peptide → KLMA 80318 folding  (cytoplasm)

15210. KLMA_80318 Misfolding (KLMA_80318_misfold_c)
   KLMA 80318 folding → KLMA 80318 misfolding  (cytoplasm)

15211. KLMA_80318 Misfolding (KLMA_80318_degradation_misfolding_c)
   KLMA 80318 misfolding → KLMA 80318 subunit  (cytoplasm)

15212. r_KLMA_80318_subunit_degradation
   741 ATP + 741 H2O + KLMA 80318 subunit → 741 H+ + 741 ADP + 741 phosphate + 40 L-glycine + 40 L-serine + 46 L-glutamate + 18 L-glutamine + 32 L-aspartate + 39 L-alanine + 26 L-asparagine + 18 L-arginine + 31 L-threonine + 3 L-cysteine + 7 L-tryptophan + 14 L-methionine + 57 L-leucine + 35 L-valine + 34 L-isoleucine + 41 L-lysine + 34 L-proline + 10 L-histidine + 20 L-phenylalanine + 26 L-tyrosine  (cytoplasm)

15213. KLMA_80322 signal peptide recognition (KLMA_80322_co_translation_TC_sec_SRPC_complex)
   KLMA 80322 peptide → KLMA 80322 translocate 1  (cytoplasm)

15214. KLMA_80322 signal peptide recognition (KLMA_80322_co_translation_TC_sec_SRC_complex)
   KLMA 80322 translocate 1 → KLMA 80322 translocate 2  (cytoplasm)

15215. Biding of KLMA_80322-SRPC-SRC to the translocator SEC61C SRCPC and SRC dissociation (KLMA_80322_co_translation_TC_sec_SEC61C_complex)
   2 H2O + 2 GTP + KLMA 80322 translocate 2 → H+ + 2 phosphate + 2 GDP + KLMA 80322 translocate 3  (cytoplasm)

15216. Biding of KLMA_80322-SRPC-SRC to the translocator SEC61C alternative SRCPC and SRC dissociation (KLMA_80322_co_translation_TC_sec_SSH1C_complex)
   2 H2O + 2 GTP + KLMA 80322 translocate 2 → H+ + 2 phosphate + 2 GDP + KLMA 80322 translocate 3  (cytoplasm)

15217. KLMA_80332 folding into c (KLMA_80332_folding_c)
   KLMA 80332 peptide → KLMA 80332 folding  (cytoplasm)

15218. KLMA_80332 Misfolding (KLMA_80332_misfold_c)
   KLMA 80332 folding → KLMA 80332 misfolding  (cytoplasm)

15219. KLMA_80332 Misfolding (KLMA_80332_degradation_misfolding_c)
   KLMA 80332 misfolding → KLMA 80332 subunit  (cytoplasm)

15220. r_KLMA_80332_subunit_degradation
   336 ATP + 336 H2O + KLMA 80332 subunit → 336 H+ + 336 ADP + 336 phosphate + 7 L-glycine + 15 L-serine + 28 L-glutamate + 7 L-glutamine + 15 L-aspartate + 10 L-alanine + 13 L-asparagine + 13 L-arginine + 14 L-threonine + L-cysteine + L-tryptophan + 5 L-methionine + 22 L-leucine + 16 L-valine + 26 L-isoleucine + 24 L-lysine + 14 L-proline + 5 L-histidine + 14 L-phenylalanine + 10 L-tyrosine  (cytoplasm)

15221. KLMA_80334 folding into c (KLMA_80334_folding_c)
   KLMA 80334 peptide → KLMA 80334 folding  (cytoplasm)

15222. KLMA_80334 Misfolding (KLMA_80334_misfold_c)
   KLMA 80334 folding → KLMA 80334 misfolding  (cytoplasm)

15223. KLMA_80334 Misfolding (KLMA_80334_degradation_misfolding_c)
   KLMA 80334 misfolding → KLMA 80334 subunit  (cytoplasm)

15224. r_KLMA_80334_subunit_degradation
   197 ATP + 197 H2O + KLMA 80334 subunit → 197 H+ + 197 ADP + 197 phosphate + 20 L-glycine + 7 L-serine + 16 L-glutamate + 2 L-glutamine + 9 L-aspartate + 6 L-alanine + 5 L-asparagine + 6 L-arginine + 9 L-threonine + 5 L-cysteine + 2 L-tryptophan + 7 L-methionine + 11 L-leucine + 8 L-valine + 11 L-isoleucine + 11 L-lysine + 5 L-proline + 3 L-histidine + 3 L-phenylalanine + 7 L-tyrosine  (cytoplasm)

15225. KLMA_80337_Post_translation_PSTB_sec_Sgt2_Get4_Get5_complex
   KLMA 80337 peptide → KLMA 80337 translocate 1  (cytoplasm)

15226. KLMA_80337_Post_translation_PSTB_sec_Get3_complex
   ATP + H2O + KLMA 80337 translocate 1 → H+ + ADP + phosphate + KLMA 80337 translocate 2  (cytoplasm)

15227. KLMA_80339 folding into c (KLMA_80339_folding_c)
   KLMA 80339 peptide → KLMA 80339 folding  (cytoplasm)

15228. KLMA_80339 Misfolding (KLMA_80339_misfold_c)
   KLMA 80339 folding → KLMA 80339 misfolding  (cytoplasm)

15229. KLMA_80339 Misfolding (KLMA_80339_degradation_misfolding_c)
   KLMA 80339 misfolding → KLMA 80339 subunit  (cytoplasm)

15230. r_KLMA_80339_subunit_degradation
   475 ATP + 475 H2O + KLMA 80339 subunit → 475 H+ + 475 ADP + 475 phosphate + 36 L-glycine + 22 L-serine + 30 L-glutamate + 9 L-glutamine + 17 L-aspartate + 29 L-alanine + 11 L-asparagine + 12 L-arginine + 13 L-threonine + 11 L-cysteine + 4 L-tryptophan + 7 L-methionine + 29 L-leucine + 30 L-valine + 21 L-isoleucine + 29 L-lysine + 19 L-proline + 10 L-histidine + 15 L-phenylalanine + 13 L-tyrosine  (cytoplasm)

15231. KLMA_80344 folding into c (KLMA_80344_folding_c)
   KLMA 80344 peptide → KLMA 80344 folding  (cytoplasm)

15232. KLMA_80344 Misfolding (KLMA_80344_misfold_c)
   KLMA 80344 folding → KLMA 80344 misfolding  (cytoplasm)

15233. KLMA_80344 Misfolding (KLMA_80344_degradation_misfolding_c)
   KLMA 80344 misfolding → KLMA 80344 subunit  (cytoplasm)

15234. r_KLMA_80344_subunit_degradation
   659 ATP + 659 H2O + KLMA 80344 subunit → 659 H+ + 659 ADP + 659 phosphate + 30 L-glycine + 31 L-serine + 35 L-glutamate + 27 L-glutamine + 30 L-aspartate + 35 L-alanine + 17 L-asparagine + 19 L-arginine + 31 L-threonine + 7 L-cysteine + 2 L-tryptophan + 16 L-methionine + 41 L-leucine + 32 L-valine + 37 L-isoleucine + 37 L-lysine + 28 L-proline + 15 L-histidine + 18 L-phenylalanine + 20 L-tyrosine  (cytoplasm)

15235. KLMA_80348 folding into c (KLMA_80348_folding_c)
   KLMA 80348 peptide → KLMA 80348 folding  (cytoplasm)

15236. KLMA_80348 Misfolding (KLMA_80348_misfold_c)
   KLMA 80348 folding → KLMA 80348 misfolding  (cytoplasm)

15237. KLMA_80348 Misfolding (KLMA_80348_degradation_misfolding_c)
   KLMA 80348 misfolding → KLMA 80348 subunit  (cytoplasm)

15238. r_KLMA_80348_subunit_degradation
   998 ATP + 998 H2O + KLMA 80348 subunit → 998 H+ + 998 ADP + 998 phosphate + 39 L-glycine + 46 L-serine + 56 L-glutamate + 36 L-glutamine + 46 L-aspartate + 65 L-alanine + 36 L-asparagine + 34 L-arginine + 37 L-threonine + 3 L-cysteine + 10 L-tryptophan + 10 L-methionine + 68 L-leucine + 67 L-valine + 39 L-isoleucine + 60 L-lysine + 42 L-proline + 11 L-histidine + 37 L-phenylalanine + 27 L-tyrosine  (cytoplasm)

15239. KLMA_80361 folding into c (KLMA_80361_folding_c)
   KLMA 80361 peptide → KLMA 80361 folding  (cytoplasm)

15240. KLMA_80361 Misfolding (KLMA_80361_misfold_c)
   KLMA 80361 folding → KLMA 80361 misfolding  (cytoplasm)

15241. KLMA_80361 Misfolding (KLMA_80361_degradation_misfolding_c)
   KLMA 80361 misfolding → KLMA 80361 subunit  (cytoplasm)

15242. r_KLMA_80361_subunit_degradation
   418 ATP + 418 H2O + KLMA 80361 subunit → 418 H+ + 418 ADP + 418 phosphate + 17 L-glycine + 22 L-serine + 18 L-glutamate + 11 L-glutamine + 22 L-aspartate + 31 L-alanine + 17 L-asparagine + 15 L-arginine + 20 L-threonine + 6 L-cysteine + 9 L-methionine + 33 L-leucine + 21 L-valine + 30 L-isoleucine + 15 L-lysine + 10 L-proline + 12 L-histidine + 7 L-phenylalanine + 7 L-tyrosine  (cytoplasm)

15243. KLMA_80367 folding into c (KLMA_80367_folding_c)
   KLMA 80367 peptide → KLMA 80367 folding  (cytoplasm)

15244. KLMA_80367 Misfolding (KLMA_80367_misfold_c)
   KLMA 80367 folding → KLMA 80367 misfolding  (cytoplasm)

15245. KLMA_80367 Misfolding (KLMA_80367_degradation_misfolding_c)
   KLMA 80367 misfolding → KLMA 80367 subunit  (cytoplasm)